Pentose and glucuronate interconversions - Listeria monocytogenes J1816 (serotype 4b)
KEGG pathway lmoj00040
Organism: Listeria monocytogenes J1816 (serotype 4b) (Prokaryotes > Bacteria > Bacilli > Listeria)
Projected from a reference pathway through KEGG orthologs, so not all of it need apply to this organism.
Class: Metabolism > Carbohydrate metabolism

## Reactions
- Xylitol <=> D-Xylulose. Xylitol + NAD+ <=> D-Xylulose + NADH + H+ (R01896, EC 1.1.1.14). Catalysed by L-iditol 2-dehydrogenase: LM220_18155, LM220_21335, LM220_21340.
- D-Glucose 1-phosphate => UDP-glucose. UTP + D-Glucose 1-phosphate <=> Diphosphate + UDP-glucose (R00289, EC 2.7.7.9). Catalysed by UTP--glucose-1-phosphate uridylyltransferase: LM220_18765.
- L-Xylulose <=> L-Xylulose 1-phosphate. ATP + L-Xylulose <=> ADP + L-Xylulose 1-phosphate (R01902, EC 2.7.1.5). Catalysed by rhamnulokinase: LM220_21565.
- L-Xylulose 1-phosphate <=> Glycerone phosphate + Glycolaldehyde (R01785, EC 4.1.2.19). Catalysed by rhamnulose-1-phosphate aldolase: LM220_13980.
- D-Ribulose 5-phosphate <=> D-Xylulose 5-phosphate (R01529, EC 5.1.3.1). Catalysed by ribulose-phosphate 3-epimerase: LM220_02782, LM220_02797, LM220_06902, LM220_09085, LM220_18150.
- D-Ribitol 5-phosphate <=> D-Ribulose 5-phosphate. D-Ribitol 5-phosphate + NADP+ <=> D-Ribulose 5-phosphate + NADPH + H+ (R01525, EC 1.1.1.405). Catalysed by ribitol-5-phosphate 2-dehydrogenase (NADP+): LM220_05537.
- D-Ribulose 1-phosphate <=> Glycerone phosphate + Glycolaldehyde (R12696, EC 4.1.2.17). Catalysed by L-fuculose-phosphate aldolase: LM220_03022.
- D-Ribitol 5-phosphate <=> CDP-ribitol. CTP + D-Ribitol 5-phosphate <=> Diphosphate + CDP-ribitol (R02921, EC 2.7.7.40). Catalysed by D-ribitol-5-phosphate cytidylyltransferase: LM220_05532.
